Starch and sucrose metabolism in Phocaeicola plebeius DSM 17135
Subsystem of . (ModelSEED/MicrobiomeNotebooks), a genome-scale metabolic model of Phocaeicola plebeius DSM 17135. It holds 7 reactions and 12 genes.
The model file names no subsystems; reactions are grouped by the subsystem or pathway that their identifiers have in BiGG, VMH, KEGG or MetaCyc, so a group may be only a fragment of its pathway.

1. beta-D-Glucose 1-phosphate 1,6-phosphomutase, EC 5.4.2.6
   beta-D-Glucose 1-phosphate ⇌ beta-D-Glucose 6-phosphate  (cytosol)
   Genes: CDLIDF_17605

2. Maltodextrin glucosidase (maltotriose), EC 2.4.1.8, 3.2.1.20
   H2O + Amylotriose ⇌ D-Glucose + Maltose  (cytosol)
   Genes: CDLIDF_04275 or CDLIDF_05805 or CDLIDF_06760

3. Amylomaltase (maltotetraose), EC 2.4.1.25, 2.4.1.8, 3.2.1.20
   Maltose + Maltotetraose ⇌ D-Glucose + Maltopentaose  (cytosol)
   Genes: CDLIDF_06625

4. Amylomaltase (maltopentaose), EC 2.4.1.25, 2.4.1.8, 3.2.1.20
   Maltose + Maltopentaose ⇌ D-Glucose + Maltohexaose  (cytosol)
   Genes: CDLIDF_06625

5. Amylomaltase (maltotriose), EC 2.4.1.25, 2.4.1.8, 3.2.1.20
   Maltose + Amylotriose ⇌ D-Glucose + Maltotetraose  (cytosol)
   Genes: CDLIDF_06625

6. maltose glucohydrolase, EC 3.2.1.20
   H2O + Maltose → 2 D-Glucose  (cytosol)
   Genes: CDLIDF_01875 or CDLIDF_04275 or CDLIDF_06480 or CDLIDF_07520 or CDLIDF_10105 or CDLIDF_04275 or CDLIDF_05805 or CDLIDF_06760

7. cellobiose glucohydrolase, EC 3.2.1.21, 3.2.1.74
   H2O + CELB → 2 D-Glucose  (cytosol)
   Genes: CDLIDF_02910 or CDLIDF_04315 or CDLIDF_04545

Genes: CDLIDF_01875, CDLIDF_04275, CDLIDF_06480, CDLIDF_07520, CDLIDF_10105, CDLIDF_05805, CDLIDF_06760, CDLIDF_06625, CDLIDF_17605, CDLIDF_02910, CDLIDF_04315, CDLIDF_04545